Pathway: Nicotinate and nicotinamide metabolism - Candidatus Pelagibacter sp. RS39
KEGG pathway pela00760
Organism: Candidatus Pelagibacter sp. RS39 (Prokaryotes > Bacteria > Alphaproteobacteria > Pelagibacter)
Genes are placed on KEGG's reference pathway by orthology. The organism may not use every step.
Only part of this genome's gene assignments is listed here.
Class: Metabolism > Metabolism of cofactors and vitamins

## Reactions
  Quinolinate => Nicotinate D-ribonucleotide. Nicotinate D-ribonucleotide + Diphosphate + CO2 <=> Quinolinate + 5-Phospho-alpha-D-ribose 1-diphosphate (R03348, EC 2.4.2.19). Catalysed by nicotinate-nucleotide pyrophosphorylase (carboxylating): B5L73_01965.
  NAD+ <=> NADP+. NADPH + NAD+ + H+ <=> NADP+ + NADH + H+ (R13176, EC 7.1.1.1). Catalysed by proton-translocating NAD(P)+ transhydrogenase subunit beta: B5L73_01710.
